Path2Models BMID000000140265: Isoquinoline alkaloid biosynthesis
Organism: Leuconostoc gasicomitatum (strain DSM 15947 / CECT 5767 / JCM 12535 / LMG 18811 / TB1-10)
2 reactions and 2 genes.
The model assigns no subsystems; reactions are grouped by the KEGG pathway of their KEGG reaction, so a group may be only a fragment of its pathway. Arrows are two-way because the pipeline did not curate directions.

- 2-oxoglutarate + L-tyrosine zwitterion ⇌ 3-(4-hydroxyphenyl)pyruvate + L-glutamate in the intracellular. L-tyrosine:2-oxoglutarate aminotransferase (EC 2.6.1.1, 2.6.1.5, 2.6.1.57, 2.6.1.9), encoded by hisC [LEGAS_0631] or MetaCyc_GHH1_107_MONOMER.
- H(+) + H2O + dioxygen + L-tyrosine zwitterion ⇌ H(+) + NH4(+) + 3-(4-hydroxyphenyl)pyruvate + hydrogen peroxide in the intracellular. L-Tyrosine:oxygen oxidoreductase (deaminating) (EC 1.4.3.2), encoded by hisC [LEGAS_0631].